One subsystem of Path2Models BMID000000142570, a genome-scale metabolic model of Pseudomonas putida (strain DOT-T1E): 13 reactions and 9 genes.
The model assigns no subsystems; reactions are grouped by the KEGG pathway of their KEGG reaction, so a group may be only a fragment of its pathway. Arrows are two-way because the pipeline did not curate directions.

reaction | equation | compartment | EC | gene rule | PMID
5-fluoromuconolactone lactonohydrolase | H2O + 5-Fluoromuconolactone ⇌ 2 H(+) + maleylacetate + fluoride | intracellular | 3.1.1.45 | T1E_4240 | -
4-fluoromuconolactone lactonohydrolase | H2O + 4-Fluoromuconolactone ⇌ 2 H(+) + maleylacetate + fluoride | intracellular | 3.1.1.45 | T1E_4240 | -
3-fluorocatechol:oxygen 1,2-oxidoreductase | 2 H(+) + 2-fluoromuconate ⇌ dioxygen + 3-fluorocatechol | intracellular | 1.13.11.1 | T1E_1057 or T1E_1746 | -
3-fluorocyclohexadiene-cis,cis-1,2-diol-1-carboxylate:NAD+oxidoreductase (decarboxylating) | H(+) + NAD(+) + 3-Fluorocyclohexadiene-cis,cis-1,2-diol-1-carboxylate ⇌ H(+) + NADH(2-) + CO(2) + 3-fluorocatechol | intracellular | 1.3.1.25 | T1E_1059 | -
4-fluorocyclohexadiene-cis,cis-1,2-diol-1-carboxylate:NAD+oxidoreductase (decarboxylating) | H(+) + NAD(+) + 4-Fluorocyclohexadiene-cis,cis-1,2-diol-1-carboxylate ⇌ H(+) + NADH(2-) + CO(2) + 4-Fluorocatechol | intracellular | 1.3.1.25 | T1E_1059 | -
5-Fluorocyclohexadiene-cis,cis-1,2-diol-1-carboxylate:NAD+oxidoreductase (decarboxylating) | H(+) + NAD(+) + 5-Fluorocyclohexadiene-cis,cis-1,2-diol-1-carboxylate ⇌ H(+) + NADH(2-) + CO(2) + 4-Fluorocatechol | intracellular | 1.3.1.25 | T1E_1059 | -
4-fluorocatechol:oxygen 1,2-oxidoreductase | 2 H(+) + 3-Fluoro-cis,cis-muconate ⇌ dioxygen + 4-Fluorocatechol | intracellular | 1.13.11.1 | T1E_1057 or T1E_1746 | -
3-fluorobenzoate,NADH:oxygen oxidoreductase (1,2-hydroxylating) | H(+) + NADH(2-) + dioxygen + 3-fluorobenzoate ⇌ NAD(+) + 5-Fluorocyclohexadiene-cis,cis-1,2-diol-1-carboxylate | intracellular | 1.14.12.10 | T1E_1061 or T1E_1062 or T1E_1063 | -
4-fluorobenzoate,NADH:oxygen oxidoreductase (1,2-hydroxylating) | H(+) + NADH(2-) + dioxygen + 4-fluorobenzoate ⇌ NAD(+) + 4-Fluorocyclohexadiene-cis,cis-1,2-diol-1-carboxylate | intracellular | 1.14.12.10 | T1E_1061 or T1E_1062 or T1E_1063 | -
2-fluorobenzoate,NADH:oxygen oxidoreductase (1,2-hydroxylating) | H(+) + NADH(2-) + dioxygen + 2-fluorobenzoate ⇌ NAD(+) + 2-Fluorocyclohexadiene-cis,cis-1,2-diol-1-carboxylate | intracellular | 1.14.12.10 | T1E_1061 or T1E_1062 or T1E_1063 | -
2-fluorobenzoate,NADH:oxygen oxidoreductase (1,2-hydroxylating) | H(+) + NADH(2-) + dioxygen + 2-fluorobenzoate ⇌ NAD(+) + 6-Fluorocyclohexadiene-cis,cis-1,2-diol-1-carboxylate | intracellular | 1.14.12.10 | T1E_1061 or T1E_1062 or T1E_1063 | -
3-fluorobenzoate,NADH:oxygen oxidoreductase (1,2-hydroxylating) | H(+) + NADH(2-) + dioxygen + 3-fluorobenzoate ⇌ NAD(+) + 3-Fluorocyclohexadiene-cis,cis-1,2-diol-1-carboxylate | intracellular | 1.14.12.10 | T1E_1061 or T1E_1062 or T1E_1063 | -
4-fluoromuconolactone lyase (decyclizing) | H(+) + 3-Fluoro-cis,cis-muconate ⇌ 4-Fluoromuconolactone | intracellular | 5.5.1.1 | T1E_1744 or T1E_5503 | -

Genes: T1E_4240, T1E_1057, T1E_1746, T1E_1061, T1E_1062, T1E_1063, T1E_1059, T1E_1744, T1E_5503

Subsystem: Fluorobenzoate degradation